One subsystem of Rectum.out.p_ctg.gfa.seq.fa.len.circular.fa.058 (ParkinsonLab/ChickenGIT_modeling), a genome-scale metabolic model of an organism or community that the file does not name: 8 reactions and 2 genes.

1. 4-hydroxybenzaldehyde:NAD+ oxidoreductase, EC 1.2.1.28
   H2O + NAD + p-Hydroxybenzaldehyde <-> 2 H+ + NADH + 4-Hydroxybenzoate  (cytosol)

2. Benzaldehyde:NAD+ oxidoreductase, EC 1.2.1.28
   H2O + NAD + Benzaldehyde <-> 2 H+ + NADH + Benzoate  (cytosol)
   Genes: Rectum_out_p_ctg_gfa_seq_fa_len_circular_595368_596795

3. Phenylethylalcohol:NAD+ oxidoreductase, EC 1.1.1.1
   NAD + 2-phenylethanol <-> H+ + NADH + alpha-Tolualdehyde  (cytosol)
   Genes: Rectum_out_p_ctg_gfa_seq_fa_len_circular_1407801_1405201

4. 4-Hydroxyphenylethanol:NAD+ oxidoreductase, EC 1.1.1.1
   NAD + Tyrosol <-> H+ + NADH + 4-Hydroxyphenylacetaldehyde  (cytosol)
   Genes: Rectum_out_p_ctg_gfa_seq_fa_len_circular_1407801_1405201

5. p-Methylbenzaldehyde:NADP+ oxidoreductase, EC 1.2.1.28
   H2O + NADP + p-Tolualdehyde <-> 2 H+ + NADPH + Toluate  (cytosol)
   Genes: Rectum_out_p_ctg_gfa_seq_fa_len_circular_595368_596795

6. rxn03934, EC 1.2.1.28
   H2O + NADP + o-Tolualdehyde <-> 2 H+ + NADPH + o-Toluate  (cytosol)
   Genes: Rectum_out_p_ctg_gfa_seq_fa_len_circular_595368_596795

7. rxn03935, EC 1.2.1.28
   H2O + NADP + m-Tolualdehyde <-> 2 H+ + NADPH + m-toluate  (cytosol)
   Genes: Rectum_out_p_ctg_gfa_seq_fa_len_circular_595368_596795

8. 3-hydroxybenzaldehyde:NAD+ oxidoreductase, EC 1.2.1.28
   H2O + NAD + 3-Hydroxybenzaldehyde <-> 2 H+ + NADH + 3-Hydroxybenzoate  (cytosol)

Subsystem: 1,4-dimethylbenzene degradation to 4-methylbenzoate